One subsystem of AGORA2 Escherichia coli PA23, a genome-scale metabolic model of Escherichia coli PA23, version 2.01: 4 reactions and 4 genes.

- L-Carnitinyl-CoA ⇌ crotonobetainyl-CoA + Water in the cytosol. Carnityl-CoA dehydratse (EC 4.2.1.149), encoded by BD06_RS00590.
- 2,3-Dihydroxybenzoate + ATP + proton → (2,3-Dihydroxybenzoyl)adenylate + Diphosphate in the cytosol. 2,3-dihydroxybenzoate adenylate synthase (EC 2.7.7.58), encoded by BD06_RS22805.
- Nicotinamide adenine dinucleotide phosphate + Protein dithiol ⇌ proton + Nicotinamide adenine dinucleotide phosphate - reduced + Protein disulfide in the cytosol. NADPH protein-disulfide oxidoreductase, encoded by BD06_RS01985.
- Water + Peptide-L-methionine + Oxidized thioredoxin ⇌ Peptide-L-methionine (R)-S-oxide + Reduced thioredoxin in the cytosol. Peptide-methionine thioredoxin-disulfide S-oxidoreductase, encoded by BD06_RS14435.

Subsystem: Others